One subsystem of Lactobacillus aviarius strain UMNLAv4 (Tjmoutinho/Lactobacillus), a genome-scale metabolic model of Ligilactobacillus aviarius: 7 reactions and 4 genes.
The model file names no subsystems; reactions are grouped by the subsystem or pathway that their identifiers have in BiGG, VMH, KEGG or MetaCyc, so a group may be only a fragment of its pathway.

- ATP + L-Lysine + UDP-N-acetylmuramoyl-L-alanyl-D-glutamate ⇌ ADP + Phosphate + H+ + UDP-N-acetylmuramoyl-L-alanyl-D-glutamyl-L-lysine in the cytosol. UDP-N-acetylmuramoyl-L-alanyl-D-glutamate:L-lysine gamma-ligase (ADP-forming) (EC 6.3.2.7), encoded by 1606__SBML_DOT7SBML_DOT__peg_._1256.
- H2O + Bactoprenyl diphosphate → Phosphate + 2 H+ + Undecaprenylphosphate in the cytosol. Undecaprenyl-diphosphate phosphohydrolase (EC 3.6.1.27), no gene assigned.
- Undecaprenylphosphate + UDPMurAc(oyl-L-Ala-D-gamma-Glu-L-Lys-D-Ala-D-Ala) ⇌ UMP + MurAc(oyl-L-Ala-D-gamma-Glu-L-Lys-D-Ala-D-Ala)-diphospho- undecaprenol in the cytosol. UDPMurAc(oyl-L-Ala-D-gamma-Glu-L-Lys-D-Ala-D-Ala):undecaprenyl-phosphate phospho-N-acetylmuramoyl-pentapeptide-transferase (EC 2.7.8.13), encoded by 1606__SBML_DOT7SBML_DOT__peg_._381.
- Undecaprenylphosphate + UDP-N-acetylmuramoyl-L-alanyl-D-glutamyl-6-carboxy-L-lysyl-D-alanyl- D-alanine ⇌ UMP + Undecaprenyl-diphospho-N-acetylmuramoyl-L-alanyl-D-glutamyl-meso-2-6-diaminopimeloyl-D-alanyl-D-alanine in the cytosol. UDP-N-acetylmuramoyl-L-alanyl-gamma-D-glutamyl-meso-2,6-diaminopimeloyl-D-alanyl-D-alanine:undecaprenyl-phosphate phospho-N-acetylmuramoyl-pentapeptide-transferase (EC 2.7.8.13), encoded by 1606__SBML_DOT7SBML_DOT__peg_._381.
- UDP-N-acetylglucosamine + Undecaprenyl-diphospho-N-acetylmuramoyl-L-alanyl-D-glutamyl-meso-2-6-diaminopimeloyl-D-alanyl-D-alanine ⇌ UDP + Undecaprenyl-diphospho-N-acetylmuramoyl--N-acetylglucosamine-L-ala-D-glu-meso-2-6-diaminopimeloyl-D-ala-D-ala in the cytosol. UDP-N-acetyl-D-glucosamine:undecaprenyl-diphospho-N-acetylmuramoyl-L-alanyl-gamma-D-glutamyl-meso-2,6-diaminopimeloyl-D-alanyl-D-alanine 4-beta-N-acetylglucosaminlytransferase (EC 2.4.1.227), encoded by 1606__SBML_DOT7SBML_DOT__peg_._379.
- UDP-N-acetylglucosamine + MurAc(oyl-L-Ala-D-gamma-Glu-L-Lys-D-Ala-D-Ala)-diphospho- undecaprenol ⇌ UDP + Undecaprenyl-diphospho-N-acetylmuramoyl-(N-acetylglucosamine)-L-alanyl-gamma-D-glutamyl-L-lysyl-D-alanyl-D-alanine in the cytosol. UDP-N-acetyl-D-glucosamine:N-acetyl-alpha-D-muramyl(oyl-L-Ala-gamma-D-Glu-L-Lys-D-Ala-D-Ala)-diphosphoundecaprenol 4-beta-N-acetylglucosaminlytransferase (EC 2.4.1.227), encoded by 1606__SBML_DOT7SBML_DOT__peg_._379.
- ATP + NH3 + Undecaprenyl-diphospho-N-acetylmuramoyl-(N-acetylglucosamine)-L-alanyl-gamma-D-glutamyl-L-lysyl-D-alanyl-D-alanine → ADP + Phosphate + H+ + Undecaprenyl-diphospho-N-acetylmuramoyl-(N-acetylglucosamine)-L-alanyl-D-isoglutaminyl-L-lysyl-D-alanyl-D-alanine in the cytosol. Undecaprenyl-diphospho-N-acetylmuramoyl-(N-acetylglucosamine)-L-alanyl-gamma-D-glutamyl-L-lysyl-D-alanyl-D-alanine:ammonia ligase (ADP-forming) (EC 6.3.5.-), encoded by 1606__SBML_DOT7SBML_DOT__peg_._923.

Subsystem: Peptidoglycan biosynthesis